# Pyrimidine metabolism - Bacillus amyloliquefaciens LFB112
KEGG pathway bamf00240
Organism: Bacillus amyloliquefaciens LFB112 (Prokaryotes > Bacteria > Bacilli > Bacillus)
Genes are placed on KEGG's reference pathway by orthology. The organism may not use every step.
Class: Metabolism > Nucleotide metabolism

Pyrimidine deoxyribonucleotide biosynthesis, UDP => dTTP (module M00938, complete in this genome):
Step 1: UDP => dUDP. dUDP + Thioredoxin disulfide + H2O <=> Thioredoxin + UDP (R02018, EC 1.17.4.1). Catalysed by ribonucleoside-diphosphate reductase alpha chain: U722_09120; ribonucleoside-diphosphate reductase beta chain: U722_09125.
Step 2: dUDP <=> dUTP. ATP + dUDP <=> ADP + dUTP (R02331, EC 2.7.4.6). Catalysed by nucleoside-diphosphate kinase: U722_11400.
Step 3: dUTP => dUMP. dUTP + H2O <=> dUMP + Diphosphate (R02100, EC 3.6.1.23). Catalysed by dUTP diphosphatase: U722_09320.
Step 4: dUMP => dTMP. dUMP + 5,10-Methylenetetrahydrofolate <=> Dihydrofolate + dTMP (R02101, EC 2.1.1.45). Catalysed by thymidylate synthase: U722_10925.
Step 5: dTMP => dTDP. ATP + dTMP <=> ADP + dTDP (R02094, EC 2.7.4.9). Catalysed by dTMP kinase: U722_00210.
Step 6: dTDP <=> dTTP. ATP + dTDP <=> ADP + dTTP (R02093, EC 2.7.4.6). Catalysed by nucleoside-diphosphate kinase: U722_11400.

Pyrimidine ribonucleotide biosynthesis, UMP => UDP/UTP,CDP/CTP (module M00052, complete in this genome):
Step 1: UMP <=> UDP. ATP + UMP <=> ADP + UDP (R00158, EC 2.7.4.22). Catalysed by uridylate kinase: pyrH (U722_08655).
Step 2: UDP <=> UTP. ATP + UDP <=> ADP + UTP (R00156, EC 2.7.4.6). Catalysed by nucleoside-diphosphate kinase: U722_11400.
Step 3: UTP => CTP. ATP + UTP + Ammonia <=> ADP + Orthophosphate + CTP (R00571, EC 6.3.4.2). Catalysed by CTP synthase: pyrG (U722_18415). Alternatively: ATP + UTP + L-Glutamine + H2O <=> ADP + Orthophosphate + CTP + L-Glutamate (R00573, EC 6.3.4.2). Catalysed by CTP synthase: pyrG.
Step 4: CTP <=> CDP. ATP + CDP <=> ADP + CTP (R00570, EC 2.7.4.6). Catalysed by nucleoside-diphosphate kinase: U722_11400.

Deoxyribonucleotide biosynthesis, ADP/GDP/CDP/UDP => dATP/dGTP/dCTP/dUTP (module M00053, complete in this genome):
Step 1: ADP => dADP. dADP + Thioredoxin disulfide + H2O <=> Thioredoxin + ADP (R02017, EC 1.17.4.1). Catalysed by ribonucleoside-diphosphate reductase alpha chain: U722_09120; ribonucleoside-diphosphate reductase beta chain: U722_09125.
Step 2: dADP => dATP. ATP + dADP <=> ADP + dATP (R01137, EC 2.7.4.6). Catalysed by nucleoside-diphosphate kinase: U722_11400.
Step 3: New starting compound: GDP => dGDP. dGDP + Thioredoxin disulfide + H2O <=> GDP + Thioredoxin (R02019, EC 1.17.4.1). Catalysed by ribonucleoside-diphosphate reductase alpha chain: U722_09120; ribonucleoside-diphosphate reductase beta chain: U722_09125.
Step 4: dGDP => dGTP. ATP + dGDP <=> ADP + dGTP (R01857, EC 2.7.4.6). Catalysed by nucleoside-diphosphate kinase: U722_11400.
Step 5: New starting compound: CDP => dCDP. dCDP + Thioredoxin disulfide + H2O <=> Thioredoxin + CDP (R02024, EC 1.17.4.1). Catalysed by ribonucleoside-diphosphate reductase alpha chain: U722_09120; ribonucleoside-diphosphate reductase beta chain: U722_09125.
Step 6: dCDP <=> dCTP. ATP + dCDP <=> ADP + dCTP (R02326, EC 2.7.4.6). Catalysed by nucleoside-diphosphate kinase: U722_11400.
Step 7: New starting compound: UDP => dUDP. Reaction R02018 (U722_09120, U722_09125), as in step 1 of module M00938.
Step 8: dUDP <=> dUTP. Reaction R02331 (U722_11400), as in step 2 of module M00938.

De novo pyrimidine biosynthesis, glutamine (+ PRPP) => UMP (module M00051, partly present):
Step 1: L-Glutamine => Carbamoyl phosphate. 2 ATP + L-Glutamine + HCO3- + H2O <=> 2 ADP + Orthophosphate + L-Glutamate + Carbamoyl phosphate (R00575, EC 6.3.5.5). Catalysed by carbamoyl-phosphate synthase large subunit: carB (U722_05725), U722_08150; carbamoyl-phosphate synthase small subunit: U722_05720, U722_08145.
Step 2: Carbamoyl phosphate => N-Carbamoyl-L-aspartate. Carbamoyl phosphate + L-Aspartate <=> Orthophosphate + N-Carbamoyl-L-aspartate (R01397, EC 2.1.3.2). Catalysed by aspartate carbamoyltransferase catalytic subunit: U722_08135.
Step 3: N-Carbamoyl-L-aspartate <=> (S)-Dihydroorotate. (S)-Dihydroorotate + H2O <=> N-Carbamoyl-L-aspartate (R01993, EC 3.5.2.3). Catalysed by dihydroorotase: U722_08140.
Step 4: (S)-Dihydroorotate <=> Orotate. (S)-Dihydroorotate + NAD+ <=> Orotate + H+ + NADH (R01869, EC 1.3.1.14). Catalysed by dihydroorotate dehydrogenase electron transfer subunit: U722_08155; dihydroorotate dehydrogenase (NAD+) catalytic subunit: U722_08160.
Step 5: Orotate + 5-Phospho-alpha-D-ribose 1-diphosphate <=> Orotidine 5'-phosphate. Orotidine 5'-phosphate + Diphosphate <=> Orotate + 5-Phospho-alpha-D-ribose 1-diphosphate (R01870, EC 2.4.2.10). Catalysed by orotate phosphoribosyltransferase: U722_08170.
Step 6: Orotidine 5'-phosphate => UMP. Orotidine 5'-phosphate <=> UMP + CO2 (R00965, EC 4.1.1.23). Catalysed by orotidine-5'-phosphate decarboxylase: U722_08165.

Further reactions:
  3-Ureidopropionate => beta-Alanine. 3-Ureidopropionate + H2O <=> beta-Alanine + CO2 + Ammonia (R00905, EC 3.5.1.6). Catalysed by beta-ureidopropionase / N-carbamoyl-L-amino-acid hydrolase: U722_02770.
  (R)-3-Ureidoisobutyrate => (R)-3-Amino-2-methylpropanoate. (R)-3-Ureidoisobutyrate + H2O <=> (R)-3-Amino-2-methylpropanoate + CO2 + Ammonia (R04666, EC 3.5.1.6). Catalysed by beta-ureidopropionase / N-carbamoyl-L-amino-acid hydrolase: U722_02770.
  Uracil => UMP. UMP + Diphosphate <=> Uracil + 5-Phospho-alpha-D-ribose 1-diphosphate (R00966, EC 2.4.2.9). Catalysed by uracil phosphoribosyltransferase: upp (U722_18285); pyrimidine operon attenuation protein / uracil phosphoribosyltransferase: U722_08125.
  UMP => Uridine. UMP + H2O <=> Uridine + Orthophosphate (R00963, EC 3.1.3.5). Catalysed by 5'-nucleotidase: U722_04765; 2',3'-cyclic-nucleotide 2'-phosphodiesterase / 3'-nucleotidase / 5'-nucleotidase: cpdB (U722_04010).
  Uridine => UMP. ATP + Uridine <=> ADP + UMP (R00964, EC 2.7.1.48). Catalysed by uridine kinase: U722_13255.
  Uridine => UMP. UTP + Uridine <=> UDP + UMP (R00967). Catalysed by uridine kinase: U722_13255.
  Uridine => UMP. GTP + Uridine <=> GDP + UMP (R00968, EC 2.7.1.48). Catalysed by uridine kinase: U722_13255.
  Uridine => UMP. ITP + Uridine <=> IDP + UMP (R00970). Catalysed by uridine kinase: U722_13255.
  Uridine <=> Uracil. Uridine + Orthophosphate <=> Uracil + alpha-D-Ribose 1-phosphate (R01876, EC 2.4.2.2). Catalysed by pyrimidine-nucleoside phosphorylase: deoA (U722_19465).
  Uridine => UMP. dGTP + Uridine <=> dGDP + UMP (R01880). Catalysed by uridine kinase: U722_13255.
  Uridine => UMP. dTTP + Uridine <=> dTDP + UMP (R02097). Catalysed by uridine kinase: U722_13255.
  Uridine => UMP. dCTP + Uridine <=> dCDP + UMP (R02327). Catalysed by uridine kinase: U722_13255.
  Uridine => UMP. dUTP + Uridine <=> dUDP + UMP (R02332). Catalysed by uridine kinase: U722_13255.
  dUMP => dUDP. ATP + dUMP <=> ADP + dUDP (R02098, EC 2.7.4.9). Catalysed by dTMP kinase: U722_00210.
  dUMP => Deoxyuridine. dUMP + H2O <=> Deoxyuridine + Orthophosphate (R02102, EC 3.1.3.5). Catalysed by 5'-nucleotidase: U722_04765; 2',3'-cyclic-nucleotide 2'-phosphodiesterase / 3'-nucleotidase / 5'-nucleotidase: cpdB.
  Deoxyuridine => dUMP. ATP + Deoxyuridine <=> ADP + dUMP (R02099, EC 2.7.1.21). Catalysed by thymidine kinase: U722_18370.
  Deoxyuridine <=> Uracil. Deoxyuridine + Orthophosphate <=> Uracil + 2-Deoxy-D-ribose 1-phosphate (R02484, EC 2.4.2.2). Catalysed by pyrimidine-nucleoside phosphorylase: deoA.
  dTMP => Thymidine. dTMP + H2O <=> Thymidine + Orthophosphate (R01569, EC 3.1.3.5). Catalysed by 5'-nucleotidase: U722_04765; 2',3'-cyclic-nucleotide 2'-phosphodiesterase / 3'-nucleotidase / 5'-nucleotidase: cpdB.
  Thymidine => dTMP. ATP + Thymidine <=> ADP + dTMP (R01567, EC 2.7.1.21). Catalysed by thymidine kinase: U722_18370.
  Thymidine <=> Thymine + 2-Deoxy-D-ribose 1-phosphate. Thymidine + Orthophosphate <=> Thymine + 2-Deoxy-D-ribose 1-phosphate (R01570, EC 2.4.2.2). Catalysed by pyrimidine-nucleoside phosphorylase: deoA.
  dTTP => dTMP. dTTP + H2O <=> dTMP + Diphosphate (R11323, EC 3.6.1.-). Catalysed by nucleoside triphosphate pyrophosphatase: U722_13610.
  UTP => UMP. UTP + H2O <=> UMP + Diphosphate (R00662, EC 3.6.1.-). Catalysed by nucleoside triphosphate pyrophosphatase: U722_13610.
  CTP => CMP. CTP + H2O <=> CMP + Diphosphate (R00515, EC 3.6.1.-). Catalysed by nucleoside triphosphate pyrophosphatase: U722_13610.
  Cytosine <=> Cytidine. Cytidine + Orthophosphate <=> Cytosine + alpha-D-Ribose 1-phosphate (R02296, EC 2.4.2.2). Catalysed by pyrimidine-nucleoside phosphorylase: deoA.
  Cytidine => CMP. ATP + Cytidine <=> ADP + CMP (R00513, EC 2.7.1.48). Catalysed by uridine kinase: U722_13255.
  CMP => Cytidine. CMP + H2O <=> Cytidine + Orthophosphate (R00511, EC 3.1.3.5). Catalysed by 5'-nucleotidase: U722_04765; 2',3'-cyclic-nucleotide 2'-phosphodiesterase / 3'-nucleotidase / 5'-nucleotidase: cpdB.
  Cytidine => CMP. UTP + Cytidine <=> UDP + CMP (R00516). Catalysed by uridine kinase: U722_13255.
  CMP <=> CDP. ATP + CMP <=> ADP + CDP (R00512, EC 2.7.4.25). Catalysed by CMP/dCMP kinase: U722_11485.
  dCMP => dUMP. dCMP + H2O <=> dUMP + Ammonia (R01663, EC 3.5.4.12). Catalysed by dCMP deaminase: U722_12960.
  dCMP => Deoxycytidine. dCMP + H2O <=> Deoxycytidine + Orthophosphate (R01664, EC 3.1.3.5). Catalysed by 5'-nucleotidase: U722_04765; 2',3'-cyclic-nucleotide 2'-phosphodiesterase / 3'-nucleotidase / 5'-nucleotidase: cpdB.
  Deoxycytidine => dCMP. ATP + Deoxycytidine <=> ADP + dCMP (R01666, EC 2.7.1.74). Catalysed by deoxyadenosine/deoxycytidine kinase: U722_00110.
  dCMP <=> dCDP. ATP + dCMP <=> ADP + dCDP (R01665, EC 2.7.4.25). Catalysed by CMP/dCMP kinase: U722_11485.
  2'-Deoxy-5-hydroxymethylcytidine-5'-diphosphate => 2'-Deoxy-5-hydroxymethylcytidine-5'-triphosphate. 2'-Deoxy-5-hydroxymethylcytidine-5'-diphosphate + ATP <=> 2'-Deoxy-5-hydroxymethylcytidine-5'-triphosphate + ADP (R00139, EC 2.7.4.6). Catalysed by nucleoside-diphosphate kinase: U722_11400.
  Deoxycytidine => Deoxyuridine. Deoxycytidine + H2O <=> Deoxyuridine + Ammonia (R02485, EC 3.5.4.5). Catalysed by cytidine deaminase: U722_12815.
  Cytidine => CMP. GTP + Cytidine <=> GDP + CMP (R00517, EC 2.7.1.48). Catalysed by uridine kinase: U722_13255.
  Cytidine => CMP. dATP + Cytidine <=> dADP + CMP (R01548). Catalysed by uridine kinase: U722_13255.
  Cytidine => Uridine. Cytidine + H2O <=> Uridine + Ammonia (R01878, EC 3.5.4.5). Catalysed by cytidine deaminase: U722_12815.
  Cytidine => CMP. dGTP + Cytidine <=> dGDP + CMP (R02091). Catalysed by uridine kinase: U722_13255.
  Cytidine => CMP. dCTP + Cytidine <=> dCDP + CMP (R02371). Catalysed by uridine kinase: U722_13255.
  Cytidine => CMP. dUTP + Cytidine <=> dUDP + CMP (R02372). Catalysed by uridine kinase: U722_13255.
  2',3'-Cyclic UMP => 3'-UMP. 2',3'-Cyclic UMP + H2O <=> 3'-UMP (R03538, EC 3.1.4.16). Catalysed by 2',3'-cyclic-nucleotide 2'-phosphodiesterase / 3'-nucleotidase / 5'-nucleotidase: cpdB; 2',3'-cyclic-nucleotide 2'-phosphodiesterase: U722_08890.
  3'-UMP => Uridine. 3'-UMP + H2O <=> Uridine + Orthophosphate (R01877, EC 3.1.3.6). Catalysed by 2',3'-cyclic-nucleotide 2'-phosphodiesterase / 3'-nucleotidase / 5'-nucleotidase: cpdB.
  2',3'-Cyclic CMP => 3'-CMP. 2',3'-Cyclic CMP + H2O <=> 3'-CMP (R03929, EC 3.1.4.16). Catalysed by 2',3'-cyclic-nucleotide 2'-phosphodiesterase / 3'-nucleotidase / 5'-nucleotidase: cpdB; 2',3'-cyclic-nucleotide 2'-phosphodiesterase: U722_08890.
  3'-CMP => Cytidine. 3'-CMP + H2O <=> Cytidine + Orthophosphate (R02370, EC 3.1.3.6). Catalysed by 2',3'-cyclic-nucleotide 2'-phosphodiesterase / 3'-nucleotidase / 5'-nucleotidase: cpdB.

Modules complete in this genome:
  Pyrimidine ribonucleotide biosynthesis, UMP => UDP/UTP,CDP/CTP (M00052)
  Deoxyribonucleotide biosynthesis, ADP/GDP/CDP/UDP => dATP/dGTP/dCTP/dUTP (M00053)
  Pyrimidine deoxyribonucleotide biosynthesis, UDP => dTTP (M00938)
